Path2Models BMID000000142209: Linoleic acid metabolism
Organism: Shimwellia blattae (strain ATCC 29907 / DSM 4481 / JCM 1650 / NBRC 105725 / CDC 9005-74)
1 reaction and 1 gene.
The model assigns no subsystems; reactions are grouped by the KEGG pathway of their KEGG reaction, so a group may be only a fragment of its pathway. Arrows are two-way because the pipeline did not curate directions.

1. Phosphatidylcholine 2-acylhydrolase (MNXR48787_i), EC 3.1.1.4
   linoleate + 1-acylglycerophosphocholine <-> a 1,2-diacyl-sn-glycero-3-phosphocholine + H2O  (intracellular)
   Genes: EBL_c37680